Gut microbiome atlas model msp_0033: Lysine degradation
Organism: Bacteroides fragilis 2 (metagenomic species pangenome msp_0033)
4 reactions.
The model file names no subsystems; reactions are grouped by the subsystem or pathway that their identifiers have in BiGG, VMH, KEGG or MetaCyc, so a group may be only a fragment of its pathway.

reaction | equation | compartment | EC | gene rule | PMID
rxn00321: L-Lysine 2,3-aminomutase | L-Lysine <=> L-beta-Lysine | cytosol | 5.4.3.2 | - | -
rxn00994: Butanoyl-CoA:acetoacetate CoA-transferase | Butyryl-CoA + Acetoacetate <=> Butyrate + Acetoacetyl-CoA | cytosol | 2.8.3.9 | - | -
rxn02350: 4-Trimethylammoniobutanal:NAD+ 1-oxidoreductase | H2O + NAD + 4-Trimethylammoniobutanal => NADH + 2 H+ + gamma-butyrobetaine | cytosol | 1.2.1.3, 1.2.1.47 | - | -
rxn02351: 5,10-Methylenetetrahydrofolate:glycine hydroxymethyltransferase | Glycine + 4-Trimethylammoniobutanal <=> 3-Hydroxy-N6,N6,N6-trimethyl-L-lysine | cytosol | 2.1.2.1, 4.1.2.- | - | -